One subsystem of Lactobacillus pontis UMB0683 21837 8 53 1 (ModelSEED/AGORA2_models), a genome-scale metabolic model of Limosilactobacillus pontis: 46 reactions and 31 genes.
The model file names no subsystems; reactions are grouped by the subsystem or pathway that their identifiers have in BiGG, VMH, KEGG or MetaCyc, so a group may be only a fragment of its pathway.

1. acyl-carrier protein synthase, EC 2.7.8.7
   apoprotein + CoA -> acyl carrier protein + H+ + adenosine 3,5-bismonophosphate(4-)  (cytoplasm)
   Genes: CK797_RS06905
   MetaNetX MNXR81542

2. 5-amino-6-(5-phosphoribosylamino)uracil reductase, EC 1.1.1.193
   5-Amino-6-(5-phosphoribosylamino)uracil + H+ + NADPH -> 5-Amino-6-(5-phosphoribitylamino)uracil + NADP+  (cytoplasm)
   Genes: CK797_RS07665
   MetaNetX MNXR745

3. Cobinamide adenyltransferase, EC 2.5.1.17
   ATP + Cobinamide + H+ <-> Adenosyl cobinamide + triphosphate(5-)  (cytoplasm)
   MetaNetX MNXR81868

4. Adenosyl cobinamide kinase, EC 2.7.1.156
   Adenosyl cobinamide + ATP -> Adenosyl cobinamide phosphate + ADP + H+  (cytoplasm)
   MetaNetX MNXR81559

5. Adenosyl cobinamide phosphate guanyltransferase, EC 2.7.1.156
   Adenosyl cobinamide phosphate + GTP + H+ -> Adenosine-GDP-cobinamide + Diphosphate  (cytoplasm)
   MetaNetX MNXR356

6. Adenosylcobalamin 5-phosphate synthase, EC 3.1.3.73
   Adenosine-GDP-cobinamide + N1-(alpha-D-ribosyl)-5,6-dimethylbenzimidazole -> Adenosylcobalamin + GMP + H+  (cytoplasm)
   MetaNetX MNXR81563

7. 4-(cytidine 5-diphospho)-2-C-methyl-D-erythritol kinase, EC 2.7.1.148
   4-(cytidine 5-diphospho)-2-C-methyl-D-erythritol + ATP -> 2-phospho-4-(cytidine 5-diphospho)-2-C-methyl-D-erythritol + ADP + H+  (cytoplasm)
   Genes: CK797_RS06755
   MetaNetX MNXR1102

8. Oxygen Independent coproporphyrinogen-III oxidase, EC 1.3.99.22
   2 S-Adenosyl-L-methionine + Coproporphyrinogen III -> 2 CO2 + 2 5-Deoxyadenosine + 2 L-methionine + Protoporphyrinogen IX  (cytoplasm)
   MetaNetX MNXR1273

9. 5-deoxyadenosine nuclosidase
   5-Deoxyadenosine + H2O -> 5-deoxyribose + Adenine  (cytoplasm)

10. 3,4-Dihydroxy-2-butanone-4-phosphate synthase, EC 4.1.99.12
   D-ribulose 5-phosphate(2-) -> 3,4-dihydroxy-2-butanone 4-phosphate + Formate + H+  (cytoplasm)
   Genes: CK797_RS07675 and CK797_RS07675
   MetaNetX MNXR26412

11. riboflavin synthase, EC 2.5.1.9
   4-(1-D-Ribitylamino)-5-aminouracil + 3,4-dihydroxy-2-butanone 4-phosphate -> 6,7-Dimethyl-8-(1-D-ribityl)lumazine + 2 H2O + phosphate  (cytoplasm)
   Genes: CK797_RS07680
   MetaNetX MNXR82301

12. riboflavin synthase, EC 2.5.1.9
   2 6,7-Dimethyl-8-(1-D-ribityl)lumazine -> 4-(1-D-Ribitylamino)-5-aminouracil + Riboflavin  (cytoplasm)
   Genes: CK797_RS07670
   MetaNetX MNXR84099

13. Riboflavin Kinase, EC 2.7.1.26
   ATP + Riboflavin -> ADP + FMN + H+  (cytoplasm)
   Genes: CK797_RS05805 and CK797_RS05805
   KEGG R00549; MetaNetX MNXR103429

14. FMN Adenylyltransferase, EC 2.7.7.2
   ATP + FMN + H+ -> FAD + Diphosphate  (cytoplasm)
   Genes: CK797_RS05805 and CK797_RS05805
   Rhea 17240; KEGG R00161; MetaNetX MNXR95501

15. dihydrofolate synthase, EC 6.3.2.12
   ATP + Dihydropteroate + L-glutamate -> ADP + 7,8-Dihydrofolate + H+ + phosphate  (cytoplasm)
   Genes: CK797_RS07090 and CK797_RS07090
   MetaNetX MNXR32670

16. Dihydrofolate Reductase, EC 1.5.1.3
   7,8-Dihydrofolate + H+ + NADPH <-> NADP+ + 5,6,7,8-Tetrahydrofolate  (cytoplasm)
   Genes: CK797_RS05495
   Rhea 15012; KEGG R00939; MetaNetX MNXR97401

17. 1,4-dihydroxy-2-naphthoate octaprenyltransferase, EC 2.5.1.74
   1,4-Dihydroxy-2-naphthoate + H+ + all-trans-Octaprenyl diphosphate -> 2-Demethylmenaquinol 8 + CO2 + Diphosphate  (cytoplasm)
   MetaNetX MNXR55224

18. S-adenosylmethione:2-demthylmenaquinole methyltransferase (menaquinone 8), EC 2.1.1.163
   2-Demethylmenaquinol 8 + S-Adenosyl-L-methionine -> S-Adenosyl-L-homocysteine + H+ + Menaquinol 8  (cytoplasm)
   MetaNetX MNXR710

19. Dephospho Coenzyme A Kinase, EC 2.7.1.24
   ATP + Dephospho-CoA -> ADP + CoA + H+  (cytoplasm)
   Genes: CK797_RS01425
   Rhea 18248; KEGG R00130; MetaNetX MNXR97762

20. 1-deoxy-D-xylulose 5-phosphate synthase, EC 4.1.3.37
   Glyceraldehyde 3-phosphate + H+ + Pyruvate -> CO2 + 1-deoxy-D-xylulose 5-phosphate  (cytoplasm)
   Genes: CK797_RS05025
   MetaNetX MNXR55306

21. thiazole phosphate synthesis
   ATP + L-cysteine + 1-deoxy-D-xylulose 5-phosphate + L-tyrosine -> 4-Hydroxy-benzyl alcohol + 4-Methyl-5-(2-phosphoethyl)-thiazole + L-alanine + AMP + CO2 + H2O + H+ + Diphosphate  (cytoplasm)
   Genes: unknown gene and (CK797_RS08120 or CK797_RS07075) and unknown genes
   MetaNetX MNXR69971

22. thiamine-phosphate diphosphorylase, EC 2.5.1.3
   2-Methyl-4-amino-5-hydroxymethylpyrimidine diphosphate + 4-Methyl-5-(2-phosphoethyl)-thiazole + H+ -> Diphosphate + Thiamin monophosphate  (cytoplasm)
   Genes: CK797_RS05260
   MetaNetX MNXR55960

23. Erythrose 4-phosphate dehydrogenase, EC 1.2.1.72
   D-Erythrose 4-phosphate + H2O + NAD+ <-> 4-Phospho-D-erythronate + 2 H+ + NADH  (cytoplasm)
   Genes: CK797_RS03375
   MetaNetX MNXR1822

24. Gamma-Glutamylcysteine Synthetase, EC 6.3.2.2
   ATP + L-cysteine + L-glutamate -> ADP + gamma-L-Glutamyl-L-cysteine + H+ + phosphate  (cytoplasm)
   Genes: CK797_RS01790 or CK797_RS04855
   Rhea 13288; KEGG R00894; MetaNetX MNXR100074

25. Glutamyl-tRNA synthetase, EC 6.1.1.17
   ATP + L-glutamate + tRNA (Glu) -> AMP + L-Glutamyl-tRNA(Glu) + Diphosphate  (cytoplasm)
   Genes: CK797_RS01205
   MetaNetX MNXR48752

26. GTP diphosphokinase, EC 2.7.6.5
   ATP + GTP -> AMP + Guanosine 3-diphosphate 5-triphosphate + H+  (cytoplasm)
   Genes: CK797_RS05725 or CK797_RS08260
   MetaNetX MNXR69192

27. hydroxyethylthiazole kinase, EC 2.7.1.50
   4-Methyl-5-(2-hydroxyethyl)-thiazole + ATP -> 4-Methyl-5-(2-phosphoethyl)-thiazole + ADP + H+  (cytoplasm)
   Genes: CK797_RS05250
   MetaNetX MNXR2946

28. hydroxymethylpyrimidine kinase (ATP), EC 2.7.1.49
   4-Amino-5-hydroxymethyl-2-methylpyrimidine + ATP -> 4-Amino-2-methyl-5-phosphomethylpyrimidine + ADP + H+  (cytoplasm)
   Genes: CK797_RS01520 or CK797_RS05255
   MetaNetX MNXR2985

29. phosphomethylpyrimidine kinase, EC 2.7.4.7
   4-Amino-2-methyl-5-phosphomethylpyrimidine + ATP -> 2-Methyl-4-amino-5-hydroxymethylpyrimidine diphosphate + ADP  (cytoplasm)
   Genes: CK797_RS01520 or CK797_RS05255
   MetaNetX MNXR69768

30. Isopentenyl-Diphosphate D-Isomerase, EC 5.3.3.2
   Isopentenyl diphosphate <-> Dimethylallyl diphosphate  (cytoplasm)
   Genes: CK797_RS00535
   Rhea 23287; KEGG R01123; MetaNetX MNXR100796

31. Dimethylallyltranstransferase, EC 2.5.1.1
   Dimethylallyl diphosphate + Isopentenyl diphosphate -> Geranyl diphosphate + Diphosphate  (cytoplasm)
   Genes: unknown genes and CK797_RS01120 and unknown gene
   Rhea 22411; KEGG R01658; MetaNetX MNXR97512

32. Geranyltranstransferase, EC 2.5.1.10
   Geranyl diphosphate + Isopentenyl diphosphate -> Farnesyl diphosphate + Diphosphate  (cytoplasm)
   Genes: unknown genes and CK797_RS01120 and unknown gene
   Rhea 19364; KEGG R02003; MetaNetX MNXR99634

33. Undecaprenyl diphosphate synthase, EC 2.5.1.31
   Farnesyl diphosphate + 8 Isopentenyl diphosphate -> 8 Diphosphate + Undecaprenyl diphosphate  (cytoplasm)
   Genes: CK797_RS05865
   MetaNetX MNXR55990

34. NAD Kinase, EC 2.7.1.23
   ATP + NAD+ -> ADP + H+ + NADP+  (cytoplasm)
   Genes: CK797_RS08255
   Rhea 18632; KEGG R00104; MetaNetX MNXR101882

35. NAD synthase (nh3), EC 6.3.1.5, 6.3.5.1
   ATP + Deamino-NAD+ + Ammonium -> AMP + H+ + NAD+ + Diphosphate  (cytoplasm)
   Genes: CK797_RS03865
   Rhea 21191; KEGG R00189; MetaNetX MNXR101897

36. nicotinamidase, EC 3.5.1.19
   H2O + Nicotinamide -> Nicotinate + Ammonium  (cytoplasm)
   Genes: CK797_RS00145
   MetaNetX MNXR83458

37. Nicotinate-nucleotide dimethylbenzimidazole phosphoribosyltransferase, EC 2.4.2.21
   5,6-Dimethylbenzimidazole + Nicotinate D-ribonucleotide -> N1-(5-Phospho-alpha-D-ribosyl)-5,6-dimethylbenzimidazole + H+ + Nicotinate  (cytoplasm)
   MetaNetX MNXR3837

38. alpha-ribazole 5-phosphate phosphatase, EC 3.1.3.-
   N1-(5-Phospho-alpha-D-ribosyl)-5,6-dimethylbenzimidazole + H2O -> phosphate + N1-(alpha-D-ribosyl)-5,6-dimethylbenzimidazole  (cytoplasm)
   MetaNetX MNXR4671

39. 2-octaprenyl-6-methoxyphenol hydroxylase (anaerobic), EC 1.14.13.-
   2-Octaprenyl-6-methoxyphenol + 2 ATP + 3 H2O + NAD+ -> 2-Octaprenyl-6-methoxy-1,4-benzoquinol + 2 ADP + 3 H+ + NADH + 2 phosphate  (cytoplasm)

40. 2-Octaprenyl-6-methoxy-benzoquinol methylase, EC 2.1.1.201
   2-Octaprenyl-6-methoxy-1,4-benzoquinol + S-Adenosyl-L-methionine -> 2-Octaprenyl-3-methyl-6-methoxy- 1,4-benzoquinol + S-Adenosyl-L-homocysteine + H+  (cytoplasm)
   MetaNetX MNXR69584

41. 2-Octaprenyl-3-methyl-6-methoxy-1,4-benzoquinol hydroxylase (anaerobic), EC 1.14.13.-
   2-Octaprenyl-3-methyl-6-methoxy- 1,4-benzoquinol + 2 ATP + 3 H2O + NAD+ -> 2-Octaprenyl-3-methyl-5-hydroxy-6-methoxy-1,4-benzoquinol + 2 ADP + 3 H+ + NADH + 2 phosphate  (cytoplasm)
   MetaNetX MNXR69587

42. 3-Dimethylubiquinonol 3-methyltransferase, EC 2.1.1.64
   2-Octaprenyl-3-methyl-5-hydroxy-6-methoxy-1,4-benzoquinol + S-Adenosyl-L-methionine -> S-Adenosyl-L-homocysteine + H+ + Ubiquinol-8  (cytoplasm)
   MetaNetX MNXR1632

43. 2-Octaprenylphenol hydroxylase (anaerobic)
   2-Octaprenylphenol + 2 ATP + 3 H2O + NAD+ -> 2-Octaprenyl-6-hydroxyphenol + 2 ADP + 3 H+ + NADH + 2 phosphate  (cytoplasm)
   MetaNetX MNXR3981

44. pyridoxine 5-phosphate oxidase (anaerboic, EC 1.4.3.5
   NAD+ + Pyridoxine 5-phosphate -> H+ + NADH + Pyridoxal 5-phosphate  (cytoplasm)

45. Pantothenate Kinase, EC 2.7.1.33
   ATP + (R)-Pantothenate -> D-4-Phosphopantothenate + ADP + H+  (cytoplasm)
   Genes: CK797_RS06005
   Rhea 16376; KEGG R03018; MetaNetX MNXR103050

46. Phosphopantothenoylcysteine Decarboxylase, EC 4.1.1.36
   N-((R)-4-Phosphopantothenoyl)-L-cysteine + H+ -> CO2 + Pantetheine 4-phosphate  (cytoplasm)
   Genes: CK797_RS01085 and CK797_RS01085
   Rhea 16796; KEGG R03269; MetaNetX MNXR103098

Subsystem: Cofactor and Prosthetic Group Biosynthesis